akk_GCF_023516715.1 (Zhangjyfree/fast-mic-manuscript): threo-tetrahydrobiopterin biosynthesis
Organism: an organism or community that the file does not name
5 reactions and 1 gene.

reaction | equation | compartment | EC | gene rule | PMID
GTP 7,8-8,9-dihydrolase | H2O + GTP -> 2 H+ + Formate + 7,8-Dihydroneopterin 3'-triphosphate | cytosol | 3.5.4.16 | NZ_JAMGSI010000001_1_1439 | -
formamidopyrimidine nucleoside triphosphate amidohydrolase | H2O + Formamidopyrimidine nucleoside triphosphate <-> H+ + Formate + 2,5-Diaminopyrimidine nucleoside triphosphate | cytosol | 3.5.4.16 | NZ_JAMGSI010000001_1_1439 | -
2,5-Diaminopyrimidine nucleoside triphosphate mutase | 2,5-Diaminopyrimidine nucleoside triphosphate <-> 2,5-Diamino-6-(5'-triphosphoryl-3',4'-trihydroxy-2'-oxopentyl)- amino-4-oxopyrimidine | cytosol | 3.5.4.16 | NZ_JAMGSI010000001_1_1439 | -
2-Amino-4-hydroxy-6-(erythro-1,2,3-trihydroxypropyl) dihydropteridine triphosphate hydrolase | 2,5-Diamino-6-(5'-triphosphoryl-3',4'-trihydroxy-2'-oxopentyl)- amino-4-oxopyrimidine -> H2O + 7,8-Dihydroneopterin 3'-triphosphate | cytosol | 3.5.4.16 | NZ_JAMGSI010000001_1_1439 | -
GTP 8,9-hydrolase | H2O + GTP -> H+ + Formamidopyrimidine nucleoside triphosphate | cytosol | 3.5.4.16 | NZ_JAMGSI010000001_1_1439 | -